SRR9220731.asm1 (Gibbons-Lab/2021_microbiome_course_data): Aromatic Compound degradation
Organism: an organism or community that the file does not name
5 reactions and 2 genes.
The model file names no subsystems; reactions are grouped by the subsystem or pathway that their identifiers have in BiGG, VMH, KEGG or MetaCyc, so a group may be only a fragment of its pathway.

1. Benzyl alcohol dehydrogenase, EC 1.1.1.1, 1.1.1.21, 1.1.1.90
   Benzyl alcohol + Nicotinamide adenine dinucleotide <-> Benzaldehyde + H+ + Nicotinamide adenine dinucleotide - reduced  (cytosol)
   Genes: k141_54_2

2. Benzaldehyde dehydrogenase, EC 1.2.1.28, 1.2.1.29
   Benzaldehyde + H2O + Nicotinamide adenine dinucleotide <-> Benzoate + 2 H+ + Nicotinamide adenine dinucleotide - reduced  (cytosol)

3. Succinyl:benzoate CoA transferase
   Benzoate + 4 H+ + Succinyl-CoA <-> Benzoyl-CoA + Succinate  (cytosol)

4. Benzoylsuccinyl-CoA thiolase
   Coenzyme A + 4 H+ + O-Succinylbenzoyl-CoA <-> Benzoyl-CoA + Succinyl-CoA  (cytosol)

5. 2-[hydroxy(phenyl)methyl]-succinyl-CoA dehydrogenase
   (Hydroxymethylphenyl)succinyl-CoA + Nicotinamide adenine dinucleotide <-> H+ + Nicotinamide adenine dinucleotide - reduced + O-Succinylbenzoyl-CoA  (cytosol)
   Genes: k141_40_27